Path2Models BMID000000140523: Biosynthesis of ansamycins
Organism: Corynebacterium diphtheriae (strain ATCC 27012 / C7 (beta))
1 reaction and 1 gene.
The model assigns no subsystems; reactions are grouped by the KEGG pathway of their KEGG reaction, so a group may be only a fragment of its pathway. Arrows are two-way because the pipeline did not curate directions.

reaction | equation | compartment | EC | gene rule | PMID
MNXR60191_i: sedoheptulose-7-phosphate:D-glyceraldehyde-3-phosphate glycolaldehydetransferase | sedoheptulose 7-phosphate(2-) + 1-deoxy-1-imino-D-erythrose 4-phosphate ⇌ 3-amino-3-deoxy-D-fructose 6-phosphate + D-ribose 5-phosphate | intracellular | 2.2.1.-, 2.2.1.1 | CDC7B_1296 | -